Model Exported from COBRA Toolbox (emilpaulitz/PCM): 2-Oxocarboxylic acid metabolism
Organism: an organism or community that the file does not name
35 reactions and 27 genes.

1. ATP:L-aspartate 4-phosphotransferase (R00480), EC 2.7.2.4
   Adenosine 5-triphosphate + Aspartate -> Adenosine 5-diphosphate + Aspartyl-4-phosphate  (chloroplast)
   Genes: ATws_4_1G38020 or ATws_4_3G11090 or ATws_4_4G27160 or ATws_4_5G21050
   Rhea 23776, 23777; KEGG R00480; MetaNetX MNXR96085

2. ATP:N-acetyl-L-glutamate 5-phosphotransferase (R02649), EC 2.7.2.8
   Adenosine 5-triphosphate + H+, proton + N-Acetyl-L-glutamate <-> Adenosine 5-diphosphate + N-Acetyl-L-glutamate 5-phosphate  (chloroplast)
   Genes: ATws_4_3G52680
   Rhea 14629, 14630; KEGG R02649; MetaNetX MNXR95256

3. N-acetyl-L-glutamate-5-semialdehyde:NADP+ 5-oxidoreductase (phosphrylating) (R03443), EC 1.2.1.38
   NADP+ + Orthophosphate + H+, proton + N-Acetyl-L-glutamate 5-semialdehyde <-> NADPH + N-Acetyl-L-glutamate 5-phosphate  (chloroplast)
   Genes: ATws_4_2G19800
   Rhea 21588, 21589; KEGG R03443; MetaNetX MNXR95530

4. L-Aspartate-4-semialdehyde:NADP+ oxidoreductase (phosphorylating) (R02291), EC 1.2.1.11
   NADP+ + Orthophosphate + Aspartate 4-semialdehyde <-> NADPH + H+, proton + Aspartyl-4-phosphate  (chloroplast)
   Rhea 24284, 24285; KEGG R02291; MetaNetX MNXR96039

5. L-Isoleucine:2-oxoglutarate aminotransferase (R02199), EC 2.6.1.42
   alpha-Ketoglutarate, 2-Oxoglutarate + H+, proton + L-Isoleucine <-> Glutamate + (S)-3-Methyl-2-oxopentanoic acid  (chloroplast)
   Genes: ATws_4_3G45020
   Rhea 24801, 24802; KEGG R02199; MetaNetX MNXR198610

6. L-Aspartate:2-oxoglutarate aminotransferase (R00355), EC 2.6.1.1
   alpha-Ketoglutarate, 2-Oxoglutarate + Aspartate <-> Glutamate + Oxaloacetate  (chloroplast)
   Genes: ATws_4_2G21940 or ATws_4_4G39230
   Rhea 21824, 21825; KEGG R00355; MetaNetX MNXR192556

7. L-Phenylalanine:2-oxoglutarate aminotransferase (R00694), EC 2.6.1.1, 2.6.1.9
   alpha-Ketoglutarate, 2-Oxoglutarate + Phenylalanine <-> Glutamate + Phenylpyruvate  (chloroplast)
   Genes: ATws_4_2G21940 or ATws_4_4G39230
   Rhea 25152, 25153; KEGG R00694; MetaNetX MNXR126234

8. L-Leucine:2-oxoglutarate aminotransferase (R01090), EC 2.6.1.42
   alpha-Ketoglutarate, 2-Oxoglutarate + L-Leucine <-> Glutamate + 4-Methyl-2-oxopentanoate  (chloroplast)
   Genes: ATws_4_3G45020
   Rhea 18321, 18322; KEGG R01090; MetaNetX MNXR192685

9. L-Valine:2-oxoglutarate aminotransferase (R01214), EC 2.6.1.42
   alpha-Ketoglutarate, 2-Oxoglutarate + L-Valine <-> Glutamate + 3-Methyl-2-oxobutanoate  (chloroplast)
   Genes: ATws_4_3G45020
   Rhea 24813, 24814; KEGG R01214; MetaNetX MNXR96230

10. N2-Acetyl-L-ornithine:2-oxoglutarate aminotransferase (R02283), EC 2.6.1.11
   alpha-Ketoglutarate, 2-Oxoglutarate + H+, proton + N-Acetylornithine <-> Glutamate + N-Acetyl-L-glutamate 5-semialdehyde  (chloroplast)
   Genes: ATws_4_1G73030
   Rhea 18049, 18050; KEGG R02283; MetaNetX MNXR95388

11. acetyl-CoA:L-glutamate N-acetyltransferase (R00259), EC 2.3.1.1
   [FA0705] CoA 2:0 [Acetyl coenzyme A] + Glutamate + H+, proton <-> CoA + N-Acetyl-L-glutamate  (chloroplast)
   Genes: At2g22910 or At2g37500 or At4g37670
   Rhea 24292, 24293; KEGG R00259; MetaNetX MNXR190531

12. acetyl-CoA:3-methyl-2-oxobutanoate C-acetyltransferase (thioester-hydrolysing, carboxymethyl-forming); (R01213), EC 2.3.3.13
   H2O, water + [FA0705] CoA 2:0 [Acetyl coenzyme A] + 3-Methyl-2-oxobutanoate -> CoA + H+, proton + alpha-Isopropylmalate  (chloroplast)
   Genes: ATws_4_1G27240 or ATws_4_1G66770 or ATws_4_5G29630 or ATws_4_5G29640
   Rhea 21524, 21525; KEGG R01213; MetaNetX MNXR188277

13. 2-Isopropylmalate hydro-lyase (R03968), EC 4.2.1.33
   2 H+, proton + alpha-Isopropylmalate <-> H2O, water + 2-Isopropylmaleate  (chloroplast)
   Genes: ATws_4_2G41710 and ATws_4_4G21670
   Rhea 16293, 16294; KEGG R03968; MetaNetX MNXR195472

14. acetyl-CoA:oxaloacetate C-acetyltransferase (thioester-hydrolysing) (R00351), EC 2.3.3.1, 2.3.3.3, 2.3.3.5, 2.3.3.16
   H2O, water + [FA0705] CoA 2:0 [Acetyl coenzyme A] + Oxaloacetate -> CoA + H+, proton + Citrate  (chloroplast)
   Rhea 16845, 16846; KEGG R00351; MetaNetX MNXR190844

15. 3-Isopropylmalate hydro-lyase (R04001), EC 4.2.1.33
   2 H+, proton + (2R,3S)-3-Isopropylmalate <-> H2O, water + 2-Isopropylmaleate  (chloroplast)
   Genes: ATws_4_2G41710 and ATws_4_4G21670
   Rhea 10676, 10677; KEGG R04001; MetaNetX MNXR195474

16. citrate hydro-lyase (cis-aconitate-forming) (R01325), EC 4.2.1.3
   Citrate <-> H2O, water + cis-Aconitate  (chloroplast)
   Genes: ATws_4_2G13810
   Rhea 10228, 10229; KEGG R01325; MetaNetX MNXR154367

17. isocitrate hydro-lyase (cis-aconitate-forming) (R01900), EC 4.2.1.3
   Isocitrate <-> H2O, water + cis-Aconitate  (chloroplast)
   Genes: ATws_4_2G13810
   KEGG R01900; MetaNetX MNXR191427

18. (R)-2,3-Dihydroxy-3-methylbutanoate hydro-lyase (R04441), EC 4.2.1.9
   (R)-2,3-dihydroxy-3-methylbutanoate <-> H2O, water + 3-Methyl-2-oxobutanoate  (chloroplast)
   Genes: ATws_4_3G32930
   Rhea 20936, 20937; KEGG R04441; MetaNetX MNXR97358

19. 2-methylmaleate hydratase; (R03898), EC 4.2.1.35
   H2O, water + 2-Methylmaleate -> D-erythro-3-Methylmalate  (chloroplast)
   Rhea 42424, 42425; KEGG R03898; MetaNetX MNXR153206
   Note: Evidence and GPR from Uniprot or BRENDA

20. (2R,3S)-3-methylmalate:NAD+ oxidoreductase (R00994), EC 1.1.1.85
   NADH + CO2, carbon dioxide + 2 H+, proton + 2-Oxobutanoate <-> NAD+ + D-erythro-3-Methylmalate  (chloroplast)
   Genes: At1g31180 or At1g80560 or At5g14200
   Rhea 32715, 32716; KEGG R00994; MetaNetX MNXR106779

21. rxn05109 (R07399), EC 2.3.3.21
   H2O, water + Pyruvate + [FA0705] CoA 2:0 [Acetyl coenzyme A] + H+, proton -> CoA + (R)-2-Methylmalate  (chloroplast)
   Rhea 19045, 19046; KEGG R07399; MetaNetX MNXR149906
   Note: Evidence and GPR from Uniprot or BRENDA

22. (R)-2-methylmalate hydro-lyase (2-methylmaleate-forming) (R03896), EC 4.2.1.35
   (R)-2-Methylmalate -> H2O, water + 2-Methylmaleate  (chloroplast)
   Rhea 22332, 22333; KEGG R03896; MetaNetX MNXR148444
   Note: Evidence and GPR from Uniprot or BRENDA

23. N2-acetyl-L-ornithine amidohydrolase (R00669), EC 3.5.1.14, 3.5.1.16
   H2O, water + N-Acetylornithine -> Acetate + L-Ornithine + H+, proton  (chloroplast)
   Rhea 15941, 15942; KEGG R00669; MetaNetX MNXR95377
   Note: Evidence and GPR from Uniprot or BRENDA

24. (2R,3S)-3-isopropylmalate:NAD+ oxidoreductase (R04426), EC 1.1.1.85
   NAD+ + H+, proton + (2R,3S)-3-Isopropylmalate -> NADH + (2S)-2-Isopropyl-3-oxosuccinate  (chloroplast)
   Genes: ATws_4_1G72990
   Rhea 10892, 10893; KEGG R04426; MetaNetX MNXR100878

25. 2-Oxo-4-methyl-3-carboxypentanoate decarboxylation (R01652), EC 1.1.1.85
   (2S)-2-Isopropyl-3-oxosuccinate -> CO2, carbon dioxide + H+, proton + 4-Methyl-2-oxopentanoate  (chloroplast)
   Genes: ATws_4_1G72990
   Rhea 25078, 25079; KEGG R01652; MetaNetX MNXR102180

26. (R)-2,3-Dihydroxy-3-methylbutanoate:NADP+ oxidoreductase (isomerizing) (R04440), EC 1.1.1.86
   NADP+ + (R)-2,3-dihydroxy-3-methylbutanoate <-> NADPH + H+, proton + 3-Hydroxy-3-methyl-2-oxobutanoic acid  (chloroplast)
   Genes: ATws_4_3G53660
   Rhea 31139, 31140; KEGG R04440; MetaNetX MNXR100904

27. (R)-2,3-Dihydroxy-3-methylpentanoate:NADP+ oxidoreductase (isomerizing) (R05068), EC 1.1.1.86
   NADP+ + (R)-2,3-Dihydroxy-3-methylpentanoate <-> NADPH + H+, proton + (R)-3-Hydroxy-3-methyl-2-oxopentanoate  (chloroplast)
   Genes: ATws_4_3G53660
   KEGG R05068; MetaNetX MNXR188296

28. pyruvate:2-oxobutanoate acetaldehydetransferase (decarboxylating) (R08648), EC 2.2.1.6
   Pyruvate + 2 H+, proton + 2-Oxobutanoate -> CO2, carbon dioxide + (S)-2-Aceto-2-hydroxybutanoate  (chloroplast)
   Genes: ATws_4_3G43950
   Rhea 27654, 27655; KEGG R08648; MetaNetX MNXR151587

29. (S)-2-Aceto-2-hydroxybutanoate:NADP+ oxidoreductase (isomerizing) (R05069), EC 1.1.1.86
   (S)-2-Aceto-2-hydroxybutanoate <-> (R)-3-Hydroxy-3-methyl-2-oxopentanoate  (chloroplast)
   Genes: ATws_4_3G53660
   Rhea 25404, 25405; KEGG R05069; MetaNetX MNXR191966

30. Isocitrate:NADP+ oxidoreductase (decarboxylating) (R00267), EC 1.1.1.42
   NADP+ + Isocitrate <-> NADPH + CO2, carbon dioxide + alpha-Ketoglutarate, 2-Oxoglutarate  (chloroplast)
   KEGG R00267; MetaNetX MNXR191121

31. 2-oxoglutarate:NAD+ 2-oxidoreductase (CoA-succinylating); (R08549), EC 1.2.1.105
   NAD+ + CoA + alpha-Ketoglutarate, 2-Oxoglutarate -> NADH + CO2, carbon dioxide + Succinyl-CoA  (chloroplast)
   Rhea 27786, 27787; KEGG R08549; MetaNetX MNXR190634
   Note: Evidence and GPR from Uniprot or BRENDA

32. citrate hydroxymutase (R01324), EC 4.2.1.3
   Citrate <-> Isocitrate  (chloroplast)
   Genes: ATws_4_2G13810
   KEGG R01324; MetaNetX MNXR191571

33. (2R,3S)-3-isopropylmalate hydro-lyase (2-isopropylmaleate-forming) (R10170), EC 4.2.1.33
   (2R,3S)-3-Isopropylmalate <-> alpha-Isopropylmalate  (chloroplast)
   Genes: ATws_4_2G41710 and ATws_4_4G21670
   Rhea 32287, 32288; KEGG R10170; MetaNetX MNXR113536

34. (R)-2,3-Dihydroxy-3-methylpentanoate hydro-lyase (R05070), EC 4.2.1.9
   (R)-2,3-Dihydroxy-3-methylpentanoate -> H2O, water + (S)-3-Methyl-2-oxopentanoic acid  (chloroplast)
   Genes: ATws_4_3G32930
   Rhea 27694, 27695; KEGG R05070; MetaNetX MNXR198617

35. (2R,3S)-3-isopropylmalate:NAD+ oxidoreductase (R10052), EC 1.1.1.85
   NAD+ + (2R,3S)-3-Isopropylmalate -> NADH + CO2, carbon dioxide + 4-Methyl-2-oxopentanoate  (chloroplast)
   Genes: ATws_4_1G72990
   Rhea 32271, 32272; KEGG R10052; MetaNetX MNXR113436

Genes: ATws_4_2G21940, ATws_4_4G39230, ATws_4_1G38020, ATws_4_3G11090, ATws_4_4G27160, ATws_4_5G21050, ATws_4_3G45020, ATws_4_1G27240, ATws_4_1G66770, ATws_4_5G29630, ATws_4_5G29640, ATws_4_2G13810, ATws_4_1G72990, ATws_4_1G73030, ATws_4_3G52680, ATws_4_2G19800, ATws_4_2G41710, ATws_4_4G21670, ATws_4_3G53660, ATws_4_3G32930, ATws_4_3G43950, At2g22910, At2g37500, At4g37670, At1g31180, At1g80560, At5g14200